# Cyanoamino acid metabolism - Ruegeria sp. YS9
KEGG pathway ruy00460
Organism: Ruegeria sp. YS9 (Prokaryotes > Bacteria > Alphaproteobacteria > Ruegeria)
Projected from a reference pathway through KEGG orthologs, so not all of it need apply to this organism.
Class: Metabolism > Metabolism of other amino acids

[Reactions]
* 3-Cyano-L-alanine => gamma-Glutamyl-beta-cyanoalanine. 3-Cyano-L-alanine + L-Glutamate <=> gamma-Glutamyl-beta-cyanoalanine + H2O (R03970, EC 2.3.2.2). Catalysed by gamma-glutamyltranspeptidase / glutathione hydrolase: ggt (NOR97_11490), ggt (NOR97_13465).
* 3-Aminopropiononitrile => gamma-Glutamyl-beta-aminopropiononitrile. 3-Aminopropiononitrile + L-Glutamate <=> gamma-Glutamyl-beta-aminopropiononitrile + H2O (R03971, EC 2.3.2.2). Catalysed by gamma-glutamyltranspeptidase / glutathione hydrolase: ggt.
* Glycine <=> L-Serine. 5,10-Methylenetetrahydrofolate + Glycine + H2O <=> Tetrahydrofolate + L-Serine (R00945, EC 2.1.2.1). Catalysed by glycine hydroxymethyltransferase: NOR97_04185, NOR97_16630, NOR97_17620, NOR97_17670.

[Compounds on the reference map, across all species]
Ammonia; Glycine; L-Aspartate; L-Serine; L-Phenylalanine; L-Tyrosine; L-Cysteine; L-Asparagine; L-Valine; Glutamate; L-Isoleucine; Formamide; Mandelonitrile; Prunasin; Hydrogen cyanide; Alanine; Linamarin; 3-Cyano-L-alanine; Acetone cyanohydrin; N-Hydroxy-L-tyrosine; (E)-2-Methylpropanal oxime; (S)-4-Hydroxymandelonitrile; (E)-4-Hydroxyphenylacetaldoxime; Dhurrin; 3-Aminopropiononitrile; gamma-Glutamyl-beta-cyanoalanine; alpha-Aminopropiononitrile; gamma-Amino-gamma-cyanobutanoate; gamma-Glutamyl-beta-aminopropiononitrile; Amygdalin; Lotaustralin; N,N-Dihydroxy-L-tyrosine; Phenylacetonitrile; (Z)-Phenylacetaldehyde oxime; (2R)-2-Hydroxy-2-methylbutanenitrile; (E)-2-Methylbutanal oxime; N-Hydroxy-L-phenylalanine; (E)-Phenylacetaldoxime; N,N-Dihydroxy-L-phenylalanine; N-Hydroxy-L-isoleucine; N,N-Dihydroxy-L-isoleucine; (Z)-2-Methylbutanal oxime; N-Hydroxy-L-valine; N,N-Dihydroxy-L-valine; (Z)-2-Methylpropanal oxime

[Related pathways]
* Alanine, aspartate and glutamate metabolism; Glycine, serine and threonine metabolism; Cysteine and methionine metabolism; Valine, leucine and isoleucine biosynthesis; Tyrosine metabolism; Phenylalanine metabolism; beta-Alanine metabolism; Selenocompound metabolism; D-Amino acid metabolism; Glutathione metabolism; Nitrogen metabolism
